Oxidative Phosphorylation in Pseudomonas mendocina ymp
Subsystem of EMBL GEMs Pseudomonas mendocina ymp, a genome-scale metabolic model of Pseudomonas mendocina ymp. It holds 29 reactions and 65 genes.
The model file names no subsystems; reactions are grouped by the subsystem or pathway that their identifiers have in BiGG, VMH, KEGG or MetaCyc, so a group may be only a fragment of its pathway.

1. ATP synthase (four protons for one ATP) (periplasm) (ATPS4rpp), EC 3.6.3.14
   ADP [cytosol] + Phosphate [cytosol] + 4 H+ [periplasm] -> ATP [cytosol] + 3 H+ [cytosol] + H2O [cytosol]
   Genes: WP_003241387.1 and WP_003241389.1 and WP_003465094.1 and WP_012020330.1 and WP_012020331.1 and WP_012020332.1 and WP_012020333.1 and WP_012020334.1

2. Cytochrome oxidase bd (ubiquinol-8: 2 protons) (periplasm) (CYTBDpp)
   2 H+ [cytosol] + 0.5 O2 [cytosol] + Ubiquinol-8 [cytosol] -> H2O [cytosol] + Ubiquinone-8 [cytosol] + 2 H+ [periplasm]
   Genes: WP_003242675.1 and WP_003242678.1

3. Formate dehydrogenase (quinone-8: 2 protons) (FDH2), EC 1.2.2.1
   Formate [cytosol] + 3 H+ [cytosol] + Ubiquinone-8 [cytosol] -> CO2 [cytosol] + Ubiquinol-8 [cytosol] + 2 H+ [extracellular space]
   Genes: WP_012019418.1

4. Glycerol-3-phosphate dehydrogenase (ubiquinone-8) (G3PD5)
   Glycerol 3-phosphate + Ubiquinone-8 -> Dihydroxyacetone phosphate + Ubiquinol-8  (cytosol)
   Genes: WP_012018112.1

5. Glycerol-3-phosphate dehydrogenase (menaquinone-8) (G3PD6)
   Glycerol 3-phosphate + Menaquinone 8 -> Dihydroxyacetone phosphate + Menaquinol 8  (cytosol)
   Genes: WP_012018112.1

6. Glucose dehydrogenase (ubiquinone-8 as acceptor) (GLCDe)
   Ubiquinone-8 [cytosol] + D-Glucose [extracellular space] + H2O [extracellular space] -> Ubiquinol-8 [cytosol] + D-Gluconate [extracellular space] + H+ [extracellular space]
   Genes: WP_011920952.1

7. Glucose dehydrogenase (ubiquinone-8 as acceptor) (periplasm) (GLCDpp)
   Ubiquinone-8 [cytosol] + D-Glucose [periplasm] + H2O [periplasm] -> Ubiquinol-8 [cytosol] + D-Gluconate [periplasm] + H+ [periplasm]
   Genes: WP_011920952.1 or WP_049767435.1

8. D-lactate dehydrogenase (LDH_D2)
   D-Lactate + Ubiquinone-8 -> Pyruvate + Ubiquinol-8  (cytosol)
   Genes: WP_012019592.1

9. L-Lactate dehydrogenase (ubiquinone) (L_LACD2), EC 1.1.2.3
   L-Lactate + Ubiquinone-8 -> Pyruvate + Ubiquinol-8  (cytosol)
   Genes: WP_003240516.1

10. L-Lactate dehydrogenase (menaquinone) (L_LACD3), EC 1.1.2.3
   L-Lactate + Menaquinone 8 -> Menaquinol 8 + Pyruvate  (cytosol)
   Genes: WP_003240516.1

11. NADH dehydrogenase (menaquinone-8 & 0 protons) (NADH10)
   H+ + Menaquinone 8 + NADH -> Menaquinol 8 + NAD+  (cytosol)
   Genes: WP_012019148.1 or WP_041772880.1

12. NADH dehydrogenase (ubiquinone-8 & 3 protons) (periplasm) (NADH16pp), EC 1.6.5.3
   4 H+ [cytosol] + NADH [cytosol] + Ubiquinone-8 [cytosol] -> NAD+ [cytosol] + Ubiquinol-8 [cytosol] + 3 H+ [periplasm]
   Genes: WP_003240678.1 and WP_003240680.1 and WP_003240692.1 and WP_003240696.1 and WP_012018728.1 and WP_012018729.1 and WP_012018730.1 and WP_012018731.1 and WP_012018732.1 and WP_012018733.1 and WP_012018734.1 and WP_012018735.1 and WP_012018736.1

13. NADH dehydrogenase (ubiquinone-8 ) (NADH5)
   H+ + NADH + Ubiquinone-8 -> NAD+ + Ubiquinol-8  (cytosol)
   Genes: WP_011920931.1 or WP_041772880.1

14. NADPH Quinone Reductase (Ubiquinone-8) (NADPHQR2)
   H+ + NADPH + Ubiquinone-8 -> NADP+ + Ubiquinol-8  (cytosol)
   Genes: WP_011920406.1 or WP_012019282.1 or WP_012019531.1

15. NADPH Quinone Reductase (Menaquinone-8) (NADPHQR3)
   H+ + Menaquinone 8 + NADPH -> Menaquinol 8 + NADP+  (cytosol)
   Genes: WP_012019148.1 or WP_012019282.1

16. NAD transhydrogenase (NADTRHD), EC 1.6.1.3
   NAD+ + NADPH -> NADH + NADP+  (cytosol)
   Genes: WP_012018141.1 or (WP_003241059.1 and WP_012020184.1) or (WP_003241061.1 and WP_012020184.1)

17. Nitrite Reductase (NADH) (NTRIR2x), EC 1.7.1.4
   5 H+ + 3 NADH + Nitrite -> 2 H2O + 3 NAD+ + Ammonium  (cytosol)
   Genes: WP_012018511.1 and WP_012018512.1

18. QRr
   H+ + NADPH + Ubiquinone -> NADP+ + Ubiquinol  (cytosol)
   Genes: WP_012017932.1

19. Succinate dehydrogenase (irreversible) (SUCDi)
   Ubiquinone-8 + Succinate -> Fumarate + Ubiquinol-8  (cytosol)
   Genes: WP_003240848.1 and WP_003240851.1 and WP_003240853.1 and WP_012018795.1

20. NAD(P) transhydrogenase (THD2), EC 1.6.1.1
   NADH [cytosol] + NADP+ [cytosol] + 2 H+ [extracellular space] -> 2 H+ [cytosol] + NAD+ [cytosol] + NADPH [cytosol]
   Genes: WP_003241059.1 and WP_012020184.1

21. NAD(P) transhydrogenase (periplasm) (THD2pp), EC 1.6.1.1
   NADH [cytosol] + NADP+ [cytosol] + 2 H+ [periplasm] -> 2 H+ [cytosol] + NAD+ [cytosol] + NADPH [cytosol]
   Genes: (WP_003241059.1 and WP_012020184.1) or (WP_003241061.1 and WP_012020184.1)

22. Thioredoxin reductase (NADPH) (TRDR), EC 1.8.1.9
   H+ + NADPH + Oxidized thioredoxin -> NADP+ + Reduced thioredoxin  (cytosol)
   Genes: WP_003240652.1 or WP_003243984.1 or WP_011920772.1 or WP_011921064.1 or WP_012017933.1 or (WP_003240652.1 and WP_003243984.1) or (WP_003240652.1 and WP_004373332.1)

23. CYO1a
   2 H+ [cytosol] + 2 Ferricytochrome c [cytosol] + Ubiquinol [cytosol] -> 2 H+ [extracellular space] + 2 Ferrocytochrome c C42H53FeN8O6S2 [cytosol] + Ubiquinone [cytosol]

24. CYO1b
   0.5 O2 + 2 Ferrocytochrome c C42H53FeN8O6S2 -> H2O + 2 Ferricytochrome c  (cytosol)
   Genes: (WP_003241029.1 and WP_012018853.1 and WP_012018857.1 and WP_012018858.1) or (WP_003242155.1 and WP_003242159.1 and WP_011920469.1 and WP_036986986.1) or (WP_003243863.1 and WP_012018856.1 and WP_012018857.1 and WP_012018858.1)

25. CYO1 KT (CYO1_KT)
   2 H+ [cytosol] + Ubiquinol-8 [cytosol] + 2 Ferricytochrome c [cytosol] -> Ubiquinone-8 [cytosol] + 2 H+ [periplasm] + 2 Ferrocytochrome c C42H53FeN8O6S2 [cytosol]
   Genes: WP_003242950.1 and WP_003242952.1 and WP_011921019.1

26. Dimethyl sulfoxide reductase (Demethylmenaquinol 8) (DMSOR2e)
   2-Demethylmenaquinol 8 [cytosol] + Dimethyl sulfoxide [extracellular space] -> 2-Demethylmenaquinone 8 [cytosol] + Dimethyl sulfide [extracellular space] + H2O [extracellular space]

27. Glycerol-3-phosphate dehydrogenase (demethylmenaquinone-8) (G3PD7), EC 1.1.99.5
   2-Demethylmenaquinone 8 + Glycerol 3-phosphate -> 2-Demethylmenaquinol 8 + Dihydroxyacetone phosphate  (cytosol)
   Genes: WP_012018112.1

28. NADH dehydrogenase (demethylmenaquinone-8 & 0 protons) (NADH9)
   2-Demethylmenaquinone 8 + H+ + NADH -> 2-Demethylmenaquinol 8 + NAD+  (cytosol)
   Genes: WP_041772880.1

29. NADPH Quinone Reductase (2-Demethylmenaquinone-8) (NADPHQR4)
   2-Demethylmenaquinone 8 + H+ + NADPH -> 2-Demethylmenaquinol 8 + NADP+  (cytosol)
   Genes: WP_012019282.1